Amino sugar and nucleotide sugar metabolism in Homo sapiens
Subsystem of blankName (saracardoso/Metabolic_Models), a genome-scale metabolic model of Homo sapiens. It holds 32 reactions and 31 genes.

reaction | equation | compartment | EC | gene rule | PMID
MAR03986 | 2 chitin-component + H2O -> chitobiose | extracellular | - | CHIT1 or CHIA | 17267599 Closed in the default model.
MAR03988 | chitobiose + H2O -> 2 N-acetylglucosamine | lysosome | 3.2.1.52 | HEXB or HEXD or HEXA | 10481922, 2423070, 6219664, 758959
MAR04124 | H+ + UDP-glucuronate -> CO2 + UDP-xylose | endoplasmic reticulum | 4.1.1.35 | UXS1 | 11877387
MAR04494 | ATP + glucosamine -> ADP + glucosamine-6-phosphate + H+ | cytosol | 2.7.1.1 | GCK or HKDC1 or HK1 or HK2 or HK3 | 16906315, 7061426, 7150652, 8717435 Closed in the default model.
MAR04299 | glucosamine-6-phosphate + H2O -> fructose-6-phosphate + H+ + NH3 | cytosol | 3.5.99.6 | GNPDA1 or GNPDA2 | 10481053, 12965206, 14484386, 7577655
MAR04300 | fructose-6-phosphate + glutamine -> glucosamine-6-phosphate + glutamate | cytosol | 2.6.1.16 | GFPT2 or GFPT1 | 10806197, 1247594
MAR04628 | acetyl-CoA + glucosamine-6-phosphate -> CoA + H+ + N-acetylglucosamine-6-phosphate | cytosol | 2.3.1.4 | GNPNAT1 | 10777580, 13428743, 2390284
MAR04629 | H2O + N-acetylglucosamine-6-phosphate -> acetate + glucosamine-6-phosphate | cytosol | 3.5.1.25 | AMDHD2 or CEMP1 | -
MAR04631 | N-acetylglucosamine-6-phosphate -> N-acetylglucosamine-1-phosphate | cytosol | 5.4.2.3 | PGM3 | 11004509, 1149741
MAR04158 | H+ + N-acetylglucosamine-1-phosphate + UTP -> PPi + UDP-N-acetylglucosamine | cytosol | 2.7.7.23 | UAP1 or UAP1L1 | 6303311
MAR04159 | UDP-N-acetyl-D-galactosamine <-> UDP-N-acetylglucosamine | cytosol | 5.1.3.7 | GALE | 11841944, 2820646, 656081
MAR04526 | H2O + UDP-N-acetylglucosamine -> H+ + N-acetyl-D-mannosamine + UDP | cytosol | 5.1.3.14 | GNE | 10431835, 15748884, 3740419, 4337336, 5063602, 5417402, 9305887, 9305888 Closed in the default model.
MAR04527 | N-acetyl-D-mannosamine -> N-acetylglucosamine | cytosol | 5.1.3.8 | RENBP | 10502668, 11098137, 3977862, 3995085, 6303311, 9990133 Closed in the default model.
MAR04524 | ATP + N-acetylglucosamine -> ADP + H+ + N-acetylglucosamine-6-phosphate | cytosol | 2.7.1.59 | NAGK | 10824116, 9523722
MAR04528 | ATP + N-acetyl-D-mannosamine -> ADP + H+ + N-acetylmannosamine-6-phosphate | cytosol | 2.7.1.60 | GNE | 10431835, 6303311
MAR04529 | H2O + N-acetylmannosamine-6-phosphate + PEP -> N-acetylneuraminate-9-phosphate + Pi | cytosol | 2.5.1.56, 2.5.1.57 | NANS | 10749855, 11886839, 3977862, 6093772
MAR04530 | H2O + N-acetylneuraminate-9-phosphate -> N-acetylneuraminate + Pi | cytosol | 3.1.3.29 | NANP | 16237198, 6093772, 6651781
MAR04531 | H+ + N-acetylneuraminate + NADH + O2 -> H2O + NAD+ + neungc | cytosol | 1.14.18.2 | - | 11522391, 12192086
MAR04532 | CMP-neuNGc + PPi <-> CTP + neungc | cytosol | 2.7.7.43 | CMAS | 1577759, 422125, 4288894, 4803836, 9689047
MAR08377 | CTP + N-acetylneuraminate -> CMP-N-acetylneuraminate + PPi | cytosol | 2.7.7.43 | CMAS | -
MAR08373 | N-acetyl-D-mannosamine + pyruvate <-> N-acetylneuraminate | cytosol | - | NPL | -
MAR04525 | H2O + UDP-N-acetylglucosamine -> H+ + N-acetyl-D-mannosamine + UDP | endoplasmic reticulum | 5.1.3.14 | GNE | 10431835, 15748884, 3740419, 4337336, 5063602, 5417402, 9305887, 9305888 Closed in the default model.
MAR04533 | CMP-neuNGc + H2O + NAD+ -> CMP-N-acetylneuraminate + H+ + NADH + O2 | cytosol | 1.14.18.2 | - | 11211935, 2249689, 8112313 Closed in the default model.
MAR04534 | CMP-neuNGc + H2O + NADP+ -> CMP-N-acetylneuraminate + H+ + NADPH + O2 | cytosol | 1.14.18.2 | - | 10052592, 1964451, 2249689
MAR04536 | CMP-N-acetylneuraminate + PPi <-> CTP + N-acetylneuraminate | nucleus | 2.7.7.43 | CMAS | 6084482, 9689047
MAR08366 | ATP + N-acetylgalactosamine -> ADP + H+ + N-acetylgalactosamine-1-phosphate | cytosol | - | - | - Closed in the default model.
MAR08368 | H+ + N-acetylgalactosamine-1-phosphate + UTP -> PPi + UDP-N-acetyl-D-galactosamine | cytosol | - | - | -
MAR08367 | ITP + N-acetylgalactosamine -> H+ + IDP + N-acetylgalactosamine-1-phosphate | cytosol | - | - | -
MAR08371 | H2O + mannose-6-phosphate + PEP -> 3-deoxy-D-glycero-D-galacto-2-nonulosonic acid-9-phosphate + Pi | cytosol | - | NANS | - Closed in the default model.
MAR08372 | 3-deoxy-D-glycero-D-galacto-2-nonulosonic acid-9-phosphate + H2O -> 3-deoxy-D-glycero-D-galacto-2-nonulosonic acid + Pi | cytosol | - | - | - Closed in the default model.
MAR08375 | chitin-component + H2O -> N-acetylglucosamine | cytosol | 3.2.1.14 | MANSC1 or CHI3L1 or CHIT1 or CHIA | - Closed in the default model.
MAR08376 | chitin-component + H2O -> N-acetylglucosamine | extracellular | 3.2.1.14 | CHIA | - Closed in the default model.

Genes: CHIT1, CHIA, HEXB, HEXD, HEXA, UXS1, UAP1, UAP1L1, GALE, GNPDA1, GNPDA2, GFPT2, GFPT1, GCK, HKDC1, HK1, HK2, HK3, NAGK, GNE, RENBP, NANS, NANP, CMAS, GNPNAT1, AMDHD2, CEMP1, PGM3, NPL, MANSC1, CHI3L1